VYCS01-draft (chinnyy/Gapseq_sponge_MAGs): nitrate reduction II (assimilatory)
Organism: an organism or community that the file does not name
3 reactions and 1 gene.

- NH3 + ATP + L-Glutamate → H+ + ADP + Phosphate + L-Glutamine in the cytosol. L-Glutamate:ammonia ligase (ADP-forming) (EC 6.3.1.2), encoded by contig_1_583154_584560. KEGG R00253; MetaNetX MNXR100024.
- NH3 + ATP + Undecaprenyl-diphospho-N-acetylmuramoyl-(N-acetylglucosamine)-L-alanyl-D-glutamyl-L-lysyl-D-alanyl-D-alanine → H+ + ADP + Phosphate + Undecaprenyl-diphospho-N-acetylmuramoyl-(N-acetylglucosamine)-L-alanyl-D-glutaminyl-L-lysyl-D-alanyl-D-alanine in the cytosol. glutamine synthetase, putative (EC 6.3.1.2), encoded by contig_1_583154_584560.
- NH3 + ATP + Undecaprenyl-diphospho-N-acetylmuramoyl--N-acetylglucosamine-L-ala-D-glu-meso-2-6-diaminopimeloyl-D-ala-D-ala → H+ + ADP + Phosphate + Undecaprenyl-diphospho-N-acetylmuramoyl-(N-acetylglucosamine)-L-alanyl-D-glutaminyl-meso-2,6-diaminopimeloyl-D-alanyl-D-alanine in the cytosol. glutamine synthetase, putative (EC 6.3.1.2), encoded by contig_1_583154_584560.